One subsystem of SRR9206004.asm1 (Gibbons-Lab/2021_microbiome_course_data), a genome-scale metabolic model of an organism or community that the file does not name: 44 reactions and 30 genes.
The model file names no subsystems; reactions are grouped by the subsystem or pathway that their identifiers have in BiGG, VMH, KEGG or MetaCyc, so a group may be only a fragment of its pathway.

1. 3-hydroxyacyl-[acyl-carrier-protein] dehydratase (n-C8:0), EC 2.3.1.-, 2.3.1.85, 2.3.1.86, 4.2.1.58, 4.2.1.59, 4.2.1.61
   (R)-3-Hydroxyoctanoyl-[acyl-carrier protein] -> H2O + Trans-Oct-2-enoyl-[acyl-carrier protein]  (cytosol)
   Genes: k141_33_73
   KEGG R04537; MetaNetX MNXR94888

2. Enoyl-[acyl-carrier-protein] reductase (NADH) (n-C8:0), EC 2.3.1.-
   H+ + NADH + Trans-Oct-2-enoyl-[acyl-carrier protein] -> NAD+ + Octanoyl-ACP (n-C8:0ACP)  (cytosol)
   Genes: k141_39_139
   MetaNetX MNXR97867

3. Fatty-acyl-ACP hydrolase, EC 3.1.2.21
   H2O + Octanoyl-ACP (n-C8:0ACP) -> Acyl carrier protein + H+ + Octanoate (n-C8:0)  (cytosol)
   MetaNetX MNXR99125

4. Acyl-[acyl-carrier-protein] synthetase  (n-C14:1), EC 6.2.1.20
   Acyl carrier protein + ATP + Tetradecenoate (n-C14:1) -> AMP + Diphosphate + Cis-tetradec-7-enoyl-[acyl-carrier protein] (n-C14:1)  (cytosol)
   Genes: k141_12_328 or k141_1_459
   MetaNetX MNXR95141

5. Acyl-[acyl-carrier-protein] synthetase  (n-C16:1)
   Acyl carrier protein + ATP + Hexadecenoate (n-C16:1) -> AMP + Cis-hexadec-9-enoyl-[acyl-carrier protein] (n-C16:1) + Diphosphate  (cytosol)
   Genes: k141_12_328 or k141_1_459
   MetaNetX MNXR95143

6. Acyl-[acyl-carrier-protein] synthetase  (n-C12:0), EC 6.2.1.
   Acyl carrier protein + ATP + Dodecanoate (n-C12:0) -> AMP + Dodecanoyl-ACP (n-C12:0ACP) + Diphosphate  (cytosol)
   Genes: k141_12_328 or k141_1_459
   MetaNetX MNXR95146

7. Acyl-[acyl-carrier-protein] synthetase  (n-C8:0), EC 6.2.1.
   Acyl carrier protein + ATP + Octanoate (n-C8:0) -> AMP + Octanoyl-ACP (n-C8:0ACP) + Diphosphate  (cytosol)
   Genes: k141_12_328 or k141_1_459
   MetaNetX MNXR95148

8. D-alanine-D-alanine ligase (reversible), EC 6.3.2.4
   2 D-Alanine + ATP <-> ADP + D-Alanyl-D-alanine + H+ + Phosphate  (cytosol)
   Genes: k141_1_189
   Rhea 11224, 11225; KEGG R01150; MetaNetX MNXR95678

9. UDP-N-acetylmuramoyl-L-alanyl-D-glutamyl-meso-2,6-diaminopimeloyl-D-alanyl-D-alanine synthetase, EC 6.3.2.10
   D-Alanyl-D-alanine + ATP + UDP-N-acetylmuramoyl-L-alanyl-D-gamma-glutamyl-meso-2,6-diaminopimelate -> ADP + H+ + Phosphate + UDP-N-acetylmuramoyl-L-alanyl-D-glutamyl-meso-2,6-diaminopimeloyl-D-alanyl-D-alanine  (cytosol)
   Genes: k141_1_227
   MetaNetX MNXR105094

10. Phospho-N-acetylmuramoyl-pentapeptide-transferase (meso-2,6-diaminopimelate), EC 2.7.8.13
   Undecaprenyl phosphate + UDP-N-acetylmuramoyl-L-alanyl-D-glutamyl-meso-2,6-diaminopimeloyl-D-alanyl-D-alanine -> Undecaprenyl-diphospho-N-acetylmuramoyl-L-alanyl-D-glutamyl-meso-2,6-diaminopimeloyl-D-alanyl-D-alanine + UMP  (cytosol)
   Genes: k141_1_374
   MetaNetX MNXR102373

11. UDP-N-acetylglucosamine-N-acetylmuramyl-(pentapeptide)pyrophosphoryl-undecaprenol N-acetylglucosamine transferase, EC 2.4.1.227
   UDP-N-acetyl-D-glucosamine + Undecaprenyl-diphospho-N-acetylmuramoyl-L-alanyl-D-glutamyl-meso-2,6-diaminopimeloyl-D-alanyl-D-alanine -> H+ + Undecaprenyl-diphospho-N-acetylmuramoyl-(N-acetylglucosamine)-L-ala-D-glu-meso-2,6-diaminopimeloyl-D-ala-D-ala + UDP  (cytosol)
   Genes: k141_1_377
   Rhea 31227, 31228; KEGG R05032, R06174; MetaNetX MNXR139325

12. Fatty-acid-CoA ligase (decanoate transport via vectoral Co-A coupling)
   ATP [cytosol] + CoA [cytosol] + Decanoate (n-C10:0) [periplasm] + H+ [periplasm] -> AMP [cytosol] + Decanoyl-CoA (n-C10:0CoA) [cytosol] + H+ [cytosol] + Diphosphate [cytosol]
   Genes: k141_12_328 or k141_1_164 or k141_21_430 or k141_4_7
   MetaNetX MNXR99142

13. Fatty-acid-CoA ligase (dodecanoate transport via vectoral Co-A coupling)
   ATP [cytosol] + CoA [cytosol] + Dodecanoate (n-C12:0) [periplasm] + H+ [periplasm] -> AMP [cytosol] + Dodecanoyl-CoA (n-C12:0CoA) [cytosol] + H+ [cytosol] + Diphosphate [cytosol]
   Genes: k141_12_328 or k141_1_164 or k141_21_430 or k141_4_7
   MetaNetX MNXR99144

14. Fatty-acid-CoA thioesterase (dodecanoate), EC 3.1.2.2
   Dodecanoyl-CoA (n-C12:0CoA) + H2O -> CoA + Dodecanoate (n-C12:0) + H+  (cytosol)
   MetaNetX MNXR99128

15. Fatty-acid-CoA ligase (tetradecanoate transport via vectoral Co-A coupling)
   ATP [cytosol] + CoA [cytosol] + H+ [periplasm] + Tetradecanoate (n-C14:0) [periplasm] -> AMP [cytosol] + H+ [cytosol] + Diphosphate [cytosol] + Tetradecanoyl-CoA (n-C14:0CoA) [cytosol]
   Genes: k141_12_328 or k141_1_164 or k141_21_430 or k141_4_7
   MetaNetX MNXR99147

16. Fatty-acid-CoA thioesterase (tetradecanoate), EC 3.1.2.2
   H2O + Tetradecanoyl-CoA (n-C14:0CoA) -> CoA + H+ + Tetradecanoate (n-C14:0)  (cytosol)
   MetaNetX MNXR99129

17. Fatty-acid-CoA ligase (tetradecenoate transport via vectoral Co-A coupling)
   ATP [cytosol] + CoA [cytosol] + H+ [periplasm] + Tetradecenoate (n-C14:1) [periplasm] -> AMP [cytosol] + H+ [cytosol] + Diphosphate [cytosol] + Tetradecenoyl-CoA (n-C14:1CoA) [cytosol]
   Genes: k141_12_328 or k141_1_164 or k141_21_430 or k141_4_7
   MetaNetX MNXR99149

18. Fatty-acid-CoA thioesterase (tetradecenoate)
   H2O + Tetradecenoyl-CoA (n-C14:1CoA) -> CoA + H+ + Tetradecenoate (n-C14:1)  (cytosol)
   MetaNetX MNXR99130

19. Fatty-acid-CoA ligase (hexadecanoate transport via vectoral Co-A coupling)
   ATP [cytosol] + CoA [cytosol] + H+ [periplasm] + Hexadecanoate (n-C16:0) [periplasm] -> AMP [cytosol] + H+ [cytosol] + Palmitoyl-CoA (n-C16:0CoA) [cytosol] + Diphosphate [cytosol]
   Genes: k141_12_328 or k141_1_164 or k141_21_430 or k141_4_7
   Rhea 51716, 51717; MetaNetX MNXR99155

20. Fatty-acid-CoA thioesterase (hexadecanoate), EC 3.1.2.2, 3.1.2.22
   H2O + Palmitoyl-CoA (n-C16:0CoA) -> CoA + H+ + Hexadecanoate (n-C16:0)  (cytosol)
   Rhea 16645, 16646; KEGG R01274; MetaNetX MNXR99131

21. Fatty-acid-CoA ligase (hexadecenoate transport via vectoral Co-A coupling)
   ATP [cytosol] + CoA [cytosol] + H+ [periplasm] + Hexadecenoate (n-C16:1) [periplasm] -> AMP [cytosol] + H+ [cytosol] + Hexadecenoyl-CoA (n-C16:1CoA) [cytosol] + Diphosphate [cytosol]
   Genes: k141_12_328 or k141_1_164 or k141_21_430 or k141_4_7
   MetaNetX MNXR99158

22. Fatty-acid-CoA thioesterase (hexadecenoate)
   H2O + Hexadecenoyl-CoA (n-C16:1CoA) -> CoA + H+ + Hexadecenoate (n-C16:1)  (cytosol)
   MetaNetX MNXR99132

23. Fatty-acid-CoA ligase (octadecanoate transport via vectoral Co-A coupling)
   ATP [cytosol] + CoA [cytosol] + H+ [periplasm] + Octadecanoate (n-C18:0) [periplasm] -> AMP [cytosol] + H+ [cytosol] + Diphosphate [cytosol] + Stearoyl-CoA (n-C18:0CoA) [cytosol]
   Genes: k141_12_328 or k141_1_164 or k141_21_430 or k141_4_7
   Rhea 51720, 51721; MetaNetX MNXR99167

24. Fatty-acid-CoA thioesterase (octadecanoate), EC 3.1.2.2
   H2O + Stearoyl-CoA (n-C18:0CoA) -> CoA + H+ + Octadecanoate (n-C18:0)  (cytosol)
   Rhea 30139, 30140; KEGG R08174; MetaNetX MNXR99133

25. Fatty-acid-CoA ligase (octadecenoate transport via vectoral Co-A coupling)
   ATP [cytosol] + CoA [cytosol] + H+ [periplasm] + Octadecenoate (n-C18:1) [periplasm] -> AMP [cytosol] + H+ [cytosol] + Octadecenoyl-CoA (n-C18:1CoA) [cytosol] + Diphosphate [cytosol]
   Genes: k141_12_328 or k141_1_164 or k141_21_430 or k141_4_7
   MetaNetX MNXR99173

26. Fatty-acid-CoA thioesterase (octadecenoate)
   H2O + Octadecenoyl-CoA (n-C18:1CoA) -> CoA + H+ + Octadecenoate (n-C18:1)  (cytosol)
   MetaNetX MNXR99134

27. Fatty-acid-CoA ligase (hexanoate transport via vectoral Co-A coupling)
   ATP [cytosol] + CoA [cytosol] + H+ [periplasm] + Hexanoate (n-C6:0) [periplasm] -> AMP [cytosol] + H+ [cytosol] + Hexanoyl-CoA (n-C6:0CoA) [cytosol] + Diphosphate [cytosol]
   Genes: k141_12_328 or k141_1_164 or k141_21_430 or k141_4_7
   MetaNetX MNXR99204

28. Fatty-acid-CoA thioesterase (hexanoate)
   H2O + Hexanoyl-CoA (n-C6:0CoA) -> CoA + H+ + Hexanoate (n-C6:0)  (cytosol)
   MetaNetX MNXR99139

29. Fatty-acid-CoA ligase (octanoate transport via vectoral Co-A coupling)
   ATP [cytosol] + CoA [cytosol] + H+ [periplasm] + Octanoate (n-C8:0) [periplasm] -> AMP [cytosol] + H+ [cytosol] + Octanoyl-CoA (n-C8:0CoA) [cytosol] + Diphosphate [cytosol]
   Genes: k141_12_328 or k141_1_164 or k141_21_430 or k141_4_7
   Rhea 51824, 51825; MetaNetX MNXR99206

30. Glucosamine-1-phosphate N-acetyltransferase, EC 2.3.1.157, 2.3.1.4
   Acetyl-CoA + D-Glucosamine 1-phosphate -> N-Acetyl-D-glucosamine 1-phosphate + CoA + H+  (cytosol)
   Genes: k141_12_774
   MetaNetX MNXR99841

31. UDP-N-acetylglucosamine diphosphorylase, EC 2.7.7.23
   N-Acetyl-D-glucosamine 1-phosphate + H+ + UTP -> Diphosphate + UDP-N-acetyl-D-glucosamine  (cytosol)
   Genes: k141_12_774
   MetaNetX MNXR105033

32. UDP-N-acetylglucosamine 1-carboxyvinyltransferase, EC 2.5.1.7
   Phosphoenolpyruvate + UDP-N-acetyl-D-glucosamine -> Phosphate + UDP-N-acetyl-3-O-(1-carboxyvinyl)-D-glucosamine  (cytosol)
   Genes: k141_21_235
   Rhea 18681, 18682; KEGG R00660; MetaNetX MNXR105032

33. UDP-N-acetylenolpyruvoylglucosamine reductase, EC 1.3.1.98
   H+ + NADPH + UDP-N-acetyl-3-O-(1-carboxyvinyl)-D-glucosamine -> NADP+ + UDP-N-acetylmuramate  (cytosol)
   Genes: k141_5_311
   Rhea 12248, 12249; KEGG R03192; MetaNetX MNXR141027

34. UDP-N-acetylmuramoyl-L-alanine synthetase, EC 6.3.2.8
   L-Alanine + ATP + UDP-N-acetylmuramate -> ADP + H+ + Phosphate + UDP-N-acetylmuramoyl-L-alanine  (cytosol)
   Genes: k141_1_375 or k141_1_378
   Rhea 23372, 23373; KEGG R03193; MetaNetX MNXR141024

35. UDP-N-acetylmuramoyl-L-alanyl-D-glutamate synthetase, EC 6.3.2.9
   ATP + D-Glutamate + UDP-N-acetylmuramoyl-L-alanine -> ADP + H+ + Phosphate + UDP-N-acetylmuramoyl-L-alanyl-D-glutamate  (cytosol)
   Genes: k141_1_375
   Rhea 16429, 16430; KEGG R02783; MetaNetX MNXR105038

36. UDP-N-acetylmuramoyl-L-alanyl-D-glutamyl-meso-2,6-diaminopimelate synthetase, EC 6.3.2.13
   Meso-2,6-Diaminoheptanedioate + ATP + UDP-N-acetylmuramoyl-L-alanyl-D-glutamate -> ADP + H+ + Phosphate + UDP-N-acetylmuramoyl-L-alanyl-D-gamma-glutamyl-meso-2,6-diaminopimelate  (cytosol)
   Genes: k141_1_373
   MetaNetX MNXR105013

37. UTP-glucose-1-phosphate uridylyltransferase (irreversible), EC 2.7.7.64, 2.7.7.9
   D-Glucose 1-phosphate + H+ + UTP -> Diphosphate + UDPglucose  (cytosol)
   Genes: k141_31_19
   Rhea 19889, 19890; KEGG R00289; MetaNetX MNXR143121

38. Glutamine-fructose-6-phosphate transaminase, EC 2.6.1.16
   D-Fructose 6-phosphate + L-Glutamine -> D-Glucosamine 6-phosphate + L-Glutamate  (cytosol)
   Genes: k141_12_747
   MetaNetX MNXR100107

39. Phosphoglucosamine mutase, EC 5.4.2.10
   D-Glucosamine 1-phosphate <-> D-Glucosamine 6-phosphate  (cytosol)
   Genes: k141_21_492 or k141_39_135
   Rhea 23424, 23425; KEGG R02060; MetaNetX MNXR102526

40. Glutamate racemase, EC 5.1.1.3
   D-Glutamate <-> L-Glutamate  (cytosol)
   Genes: k141_1_178
   Rhea 12813, 12814; KEGG R00260; MetaNetX MNXR100288

41. Mannose-1-phosphate guanylyltransferase (GDP), EC 2.7.7.22
   GDP + H+ + D-Mannose 1-phosphate -> GDP-D-mannose + Phosphate  (cytosol)
   Genes: k141_39_173 or k141_47_11 or k141_5_364
   Rhea 12905, 12906; KEGG R00883; MetaNetX MNXR101376

42. Myo-inositol 1-phosphatase, EC 3.1.3.25
   H2O + 1D-myo-Inositol 1-phosphate -> Myo-Inositol + Phosphate  (cytosol)
   Genes: k141_3_34 or k141_48_105 or k141_48_17
   Rhea 27670, 27671; KEGG R01185; MetaNetX MNXR101570

43. Undecaprenyl-diphosphatase
   H2O + Undecaprenyl diphosphate -> H+ + Phosphate + Undecaprenyl phosphate  (cytosol)
   Genes: k141_36_17 or k141_7_101
   Rhea 17069, 17070; MetaNetX MNXR105042

44. Undecaprenyl-diphosphatase (periplasm)
   H2O + Undecaprenyl diphosphate -> H+ + Phosphate + Undecaprenyl phosphate  (extracellular space)
   Genes: k141_7_101
   Rhea 17069, 17070; MetaNetX MNXR105042

Subsystem: Cell Envelope Biosynthesis